A KEGG organism pathway
Organism: Stenotrophomonas sp. MYb57 (Prokaryotes > Bacteria > other Gammaproteobacteria > Stenotrophomonas)
Genes are placed on KEGG's reference pathway by orthology. The organism may not use every step.

## Genes
- CLM74_01630: 16S ribosomal RNA [K01977]
- CLM74_01655: 16S ribosomal RNA [K01977]
- CLM74_21010: 16S ribosomal RNA [K01977]
- CLM74_21035: 16S ribosomal RNA [K01977]
- CLM74_01645: 23S ribosomal RNA [K01980]
- CLM74_01670: 23S ribosomal RNA [K01980]
- CLM74_20995: 23S ribosomal RNA [K01980]
- CLM74_21020: 23S ribosomal RNA [K01980]
- rrf (CLM74_01650): 5S ribosomal RNA [K01985]
- rrf (CLM74_01675): 5S ribosomal RNA [K01985]
- rrf (CLM74_01680): 5S ribosomal RNA [K01985]
- rrf (CLM74_20990): 5S ribosomal RNA [K01985]
- rrf (CLM74_21015): 5S ribosomal RNA [K01985]
- CLM74_09280: 30S ribosomal protein S1 [K02945]
- rpsB (CLM74_07240): 30S ribosomal protein S2 [K02967]
- CLM74_04095: 30S ribosomal protein S3 [K02982]
- CLM74_04180: 30S ribosomal protein S4 [K02986]
- CLM74_04150: 30S ribosomal protein S5 [K02988]
- CLM74_13760: 30S ribosomal protein S6 [K02990]
- CLM74_04045: 30S ribosomal protein S7 [K02992]
- CLM74_04135: 30S ribosomal protein S8 [K02994]
- CLM74_19455: 30S ribosomal protein S9 [K02996]
- CLM74_04060: 30S ribosomal protein S10 [K02946]
- CLM74_04175: 30S ribosomal protein S11 [K02948]
- CLM74_04040: 30S ribosomal protein S12 [K02950]
- CLM74_04170: 30S ribosomal protein S13 [K02952]
- CLM74_04130: 30S ribosomal protein S14 [K02954]
- CLM74_14900: 30S ribosomal protein S15 [K02956]
- CLM74_06260: 30S ribosomal protein S16 [K02959]
- CLM74_04110: 30S ribosomal protein S17 [K02961]
- rpsR (CLM74_13755): 30S ribosomal protein S18 [K02963]
- CLM74_04085: 30S ribosomal protein S19 [K02965]
- CLM74_05985: 30S ribosomal protein S20 [K02968]
- CLM74_01820: 30S ribosomal protein S21 [K02970]
- CLM74_06985: 30S ribosomal protein THX [K19033]
- CLM74_04015: 50S ribosomal protein L1 [K02863]
- CLM74_04080: 50S ribosomal protein L2 [K02886]
- CLM74_04065: 50S ribosomal protein L3 [K02906]
- CLM74_04070: 50S ribosomal protein L4 [K02926]
- CLM74_04125: 50S ribosomal protein L5 [K02931]
- CLM74_04140: 50S ribosomal protein L6 [K02933]
- CLM74_13750: 50S ribosomal protein L9 [K02939]
- CLM74_04020: 50S ribosomal protein L10 [K02864]
- rplK (CLM74_04010): 50S ribosomal protein L11 [K02867]
- CLM74_04025: 50S ribosomal protein L7/L12 [K02935]
- CLM74_19460: 50S ribosomal protein L13 [K02871]
- CLM74_04115: 50S ribosomal protein L14 [K02874]
- CLM74_04160: 50S ribosomal protein L15 [K02876]
- CLM74_04100: 50S ribosomal protein L16 [K02878]
- rplQ (CLM74_04190): 50S ribosomal protein L17 [K02879]
- CLM74_04145: 50S ribosomal protein L18 [K02881]
- CLM74_06275: 50S ribosomal protein L19 [K02884]
- CLM74_14835: 50S ribosomal protein L20 [K02887]
- rplU (CLM74_05970): 50S ribosomal protein L21 [K02888]
- CLM74_04090: 50S ribosomal protein L22 [K02890]
- CLM74_04075: 50S ribosomal protein L23 [K02892]
- CLM74_04120: 50S ribosomal protein L24 [K02895]
- CLM74_03915: 50S ribosomal protein L25 [K02897]
- CLM74_05975: 50S ribosomal protein L27 [K02899]
- CLM74_20780: 50S ribosomal protein L28 [K02902]
- CLM74_04105: 50S ribosomal protein L29 [K02904]
- CLM74_04155: 50S ribosomal protein L30 [K02907]
- CLM74_17200: 50S ribosomal protein L31 type B [K02909]
- CLM74_04680: 50S ribosomal protein L32 [K02911]
- rpmG (CLM74_20775): 50S ribosomal protein L33 [K02913]
- CLM74_21300: 50S ribosomal protein L34 [K02914]
- CLM74_14840: 50S ribosomal protein L35 [K02916]
- CLM74_09270: 50S ribosomal protein L36 [K02919]

Name of this pathway: Ribosome - Stenotrophomonas sp. MYb57
KEGG pathway stem03010
Class: Genetic Information Processing > Translation
